Lactobacillus plantarum strain Nizo2741 (Tjmoutinho/Lactobacillus): Phosphonate and phosphinate metabolism
Organism: Lactiplantibacillus plantarum
3 reactions and 3 genes.
The model file names no subsystems; reactions are grouped by the subsystem or pathway that their identifiers have in BiGG, VMH, KEGG or MetaCyc, so a group may be only a fragment of its pathway.

1. CTP:ethanolamine-phosphate cytidylyltransferase (rxn02961_c), EC 2.7.7.14
   CTP + Ciliatine <=> PPi + H+ + CMPciliatine  (cytosol)
   Genes: 1590_._208_._peg_._69

2. (2-Aminoethyl)phosphonate:pyruvate aminotransferase (rxn02900_c), EC 2.6.1.37
   Pyruvate + Ciliatine <=> L-Alanine + Phosphonoacetaldehyde  (cytosol)
   Genes: 1590_._208_._peg_._1318

3. 2-Phosphonoacetaldehyde phosphonohydrolase (rxn00537_c), EC 3.11.1.1
   H2O + Phosphonoacetaldehyde => Phosphate + H+ + Acetaldehyde  (cytosol)
   Genes: 1590_._208_._peg_._1319